Peptide metabolism in an organism or community that the file does not name
Subsystem of Glutamicibacter_sp_S15_bc15_testmultiplegenomes (TheMEMOLab/SalmonMicrobialGenomeAtlas_SMGA), a genome-scale metabolic model of an organism or community that the file does not name. It holds 18 reactions and 8 genes.

1. Hydrolysis of L-alanyl-L-aspartate (ALAASP1c)
   L-alanyl-L-aspartate + Water <-> L-alanine + L-aspartate  (cytosol)
   Genes: (Glutamicibacter_sp._S15_bc15__testmultiplegenomes.RAST.CDS.1568 or Glutamicibacter_sp._S15_bc15__testmultiplegenomes.RAST.CDS.2935 or Glutamicibacter_sp._S15_bc15__testmultiplegenomes.RAST.CDS.3211) or (Glutamicibacter_sp._S15_bc15__testmultiplegenomes.RAST.CDS.2340 or Glutamicibacter_sp._S15_bc15__testmultiplegenomes.RAST.CDS.2732 or Glutamicibacter_sp._S15_bc15__testmultiplegenomes.RAST.CDS.2341) or (Glutamicibacter_sp._S15_bc15__testmultiplegenomes.RAST.CDS.2914 or Glutamicibacter_sp._S15_bc15__testmultiplegenomes.RAST.CDS.2915)

2. Hydrolysis of L-alanyl-L-glutamine (ALAGLN1c)
   L-alanyl-L-glutamine + Water <-> L-alanine + L-glutamine  (cytosol)
   Genes: (Glutamicibacter_sp._S15_bc15__testmultiplegenomes.RAST.CDS.1568 or Glutamicibacter_sp._S15_bc15__testmultiplegenomes.RAST.CDS.2935 or Glutamicibacter_sp._S15_bc15__testmultiplegenomes.RAST.CDS.3211) or (Glutamicibacter_sp._S15_bc15__testmultiplegenomes.RAST.CDS.2340 or Glutamicibacter_sp._S15_bc15__testmultiplegenomes.RAST.CDS.2732 or Glutamicibacter_sp._S15_bc15__testmultiplegenomes.RAST.CDS.2341) or (Glutamicibacter_sp._S15_bc15__testmultiplegenomes.RAST.CDS.2914 or Glutamicibacter_sp._S15_bc15__testmultiplegenomes.RAST.CDS.2915)

3. Hydrolysis of L-alanyl-L-glutamate (ALAGLU1c)
   L-alanyl-L-glutamate + Water <-> L-alanine + L-glutamate  (cytosol)
   Genes: (Glutamicibacter_sp._S15_bc15__testmultiplegenomes.RAST.CDS.1568 or Glutamicibacter_sp._S15_bc15__testmultiplegenomes.RAST.CDS.2935 or Glutamicibacter_sp._S15_bc15__testmultiplegenomes.RAST.CDS.3211) or (Glutamicibacter_sp._S15_bc15__testmultiplegenomes.RAST.CDS.2340 or Glutamicibacter_sp._S15_bc15__testmultiplegenomes.RAST.CDS.2341 or Glutamicibacter_sp._S15_bc15__testmultiplegenomes.RAST.CDS.2732) or (Glutamicibacter_sp._S15_bc15__testmultiplegenomes.RAST.CDS.2914 or Glutamicibacter_sp._S15_bc15__testmultiplegenomes.RAST.CDS.2915)

4. Hydrolysis of L-alanylglycine (ALAGLY1c)
   L-alanylglycine + Water <-> L-alanine + Glycine  (cytosol)
   Genes: (Glutamicibacter_sp._S15_bc15__testmultiplegenomes.RAST.CDS.3211 or Glutamicibacter_sp._S15_bc15__testmultiplegenomes.RAST.CDS.2935 or Glutamicibacter_sp._S15_bc15__testmultiplegenomes.RAST.CDS.1568) or (Glutamicibacter_sp._S15_bc15__testmultiplegenomes.RAST.CDS.2341 or Glutamicibacter_sp._S15_bc15__testmultiplegenomes.RAST.CDS.2732 or Glutamicibacter_sp._S15_bc15__testmultiplegenomes.RAST.CDS.2340) or (Glutamicibacter_sp._S15_bc15__testmultiplegenomes.RAST.CDS.2914 or Glutamicibacter_sp._S15_bc15__testmultiplegenomes.RAST.CDS.2915)

5. Hydrolysis of L-alanyl-L-histidine (ALAHIS1c)
   L-alanyl-L-histidine + Water <-> L-alanine + L-histidine  (cytosol)
   Genes: (Glutamicibacter_sp._S15_bc15__testmultiplegenomes.RAST.CDS.3211 or Glutamicibacter_sp._S15_bc15__testmultiplegenomes.RAST.CDS.1568 or Glutamicibacter_sp._S15_bc15__testmultiplegenomes.RAST.CDS.2935) or (Glutamicibacter_sp._S15_bc15__testmultiplegenomes.RAST.CDS.2341 or Glutamicibacter_sp._S15_bc15__testmultiplegenomes.RAST.CDS.2732 or Glutamicibacter_sp._S15_bc15__testmultiplegenomes.RAST.CDS.2340) or (Glutamicibacter_sp._S15_bc15__testmultiplegenomes.RAST.CDS.2914 or Glutamicibacter_sp._S15_bc15__testmultiplegenomes.RAST.CDS.2915)

6. Hydrolysis of L-alanyl-L-leucine (ALALEU1c)
   L-alanyl-L-leucine + Water <-> L-alanine + L-leucine  (cytosol)
   Genes: (Glutamicibacter_sp._S15_bc15__testmultiplegenomes.RAST.CDS.2935 or Glutamicibacter_sp._S15_bc15__testmultiplegenomes.RAST.CDS.1568 or Glutamicibacter_sp._S15_bc15__testmultiplegenomes.RAST.CDS.3211) or (Glutamicibacter_sp._S15_bc15__testmultiplegenomes.RAST.CDS.2340 or Glutamicibacter_sp._S15_bc15__testmultiplegenomes.RAST.CDS.2732 or Glutamicibacter_sp._S15_bc15__testmultiplegenomes.RAST.CDS.2341) or (Glutamicibacter_sp._S15_bc15__testmultiplegenomes.RAST.CDS.2914 or Glutamicibacter_sp._S15_bc15__testmultiplegenomes.RAST.CDS.2915)

7. Hydrolysis of L-alanyl-L-threonine (ALATHR1c)
   L-alanyl-L-threonine + Water <-> L-alanine + L-threonine  (cytosol)
   Genes: (Glutamicibacter_sp._S15_bc15__testmultiplegenomes.RAST.CDS.3211 or Glutamicibacter_sp._S15_bc15__testmultiplegenomes.RAST.CDS.1568 or Glutamicibacter_sp._S15_bc15__testmultiplegenomes.RAST.CDS.2935) or (Glutamicibacter_sp._S15_bc15__testmultiplegenomes.RAST.CDS.2341 or Glutamicibacter_sp._S15_bc15__testmultiplegenomes.RAST.CDS.2732 or Glutamicibacter_sp._S15_bc15__testmultiplegenomes.RAST.CDS.2340) or (Glutamicibacter_sp._S15_bc15__testmultiplegenomes.RAST.CDS.2915 or Glutamicibacter_sp._S15_bc15__testmultiplegenomes.RAST.CDS.2914)

8. Hydrolysis of L-methionyl-L-alanine (METALA1c)
   Water + L-methionyl-L-alanine <-> L-alanine + L-methionine  (cytosol)
   Genes: (Glutamicibacter_sp._S15_bc15__testmultiplegenomes.RAST.CDS.3211 or Glutamicibacter_sp._S15_bc15__testmultiplegenomes.RAST.CDS.2935 or Glutamicibacter_sp._S15_bc15__testmultiplegenomes.RAST.CDS.1568) or (Glutamicibacter_sp._S15_bc15__testmultiplegenomes.RAST.CDS.2340 or Glutamicibacter_sp._S15_bc15__testmultiplegenomes.RAST.CDS.2341 or Glutamicibacter_sp._S15_bc15__testmultiplegenomes.RAST.CDS.2732) or (Glutamicibacter_sp._S15_bc15__testmultiplegenomes.RAST.CDS.2915 or Glutamicibacter_sp._S15_bc15__testmultiplegenomes.RAST.CDS.2914)

9. Hydrolysis of Glycyl-L-methionine (GLYMET1c)
   Glycyl-L-methionine + Water <-> Glycine + L-methionine  (cytosol)
   Genes: (Glutamicibacter_sp._S15_bc15__testmultiplegenomes.RAST.CDS.3211 or Glutamicibacter_sp._S15_bc15__testmultiplegenomes.RAST.CDS.2935 or Glutamicibacter_sp._S15_bc15__testmultiplegenomes.RAST.CDS.1568) or (Glutamicibacter_sp._S15_bc15__testmultiplegenomes.RAST.CDS.2340 or Glutamicibacter_sp._S15_bc15__testmultiplegenomes.RAST.CDS.2732 or Glutamicibacter_sp._S15_bc15__testmultiplegenomes.RAST.CDS.2341) or (Glutamicibacter_sp._S15_bc15__testmultiplegenomes.RAST.CDS.2914 or Glutamicibacter_sp._S15_bc15__testmultiplegenomes.RAST.CDS.2915)

10. Hydrolysis of Glycyl-L-asparagine (GLYASN1c)
   Glycyl-L-asparagine + Water <-> L-asparagine + Glycine  (cytosol)
   Genes: (Glutamicibacter_sp._S15_bc15__testmultiplegenomes.RAST.CDS.3211 or Glutamicibacter_sp._S15_bc15__testmultiplegenomes.RAST.CDS.1568 or Glutamicibacter_sp._S15_bc15__testmultiplegenomes.RAST.CDS.2935) or (Glutamicibacter_sp._S15_bc15__testmultiplegenomes.RAST.CDS.2340 or Glutamicibacter_sp._S15_bc15__testmultiplegenomes.RAST.CDS.2732 or Glutamicibacter_sp._S15_bc15__testmultiplegenomes.RAST.CDS.2341) or (Glutamicibacter_sp._S15_bc15__testmultiplegenomes.RAST.CDS.2915 or Glutamicibacter_sp._S15_bc15__testmultiplegenomes.RAST.CDS.2914)

11. Hydrolysis of Glycyl-L-aspartate (GLYASP1c)
   Glycyl-L-aspartate + Water <-> L-aspartate + Glycine  (cytosol)
   Genes: (Glutamicibacter_sp._S15_bc15__testmultiplegenomes.RAST.CDS.3211 or Glutamicibacter_sp._S15_bc15__testmultiplegenomes.RAST.CDS.2935 or Glutamicibacter_sp._S15_bc15__testmultiplegenomes.RAST.CDS.1568) or (Glutamicibacter_sp._S15_bc15__testmultiplegenomes.RAST.CDS.2340 or Glutamicibacter_sp._S15_bc15__testmultiplegenomes.RAST.CDS.2732 or Glutamicibacter_sp._S15_bc15__testmultiplegenomes.RAST.CDS.2341) or (Glutamicibacter_sp._S15_bc15__testmultiplegenomes.RAST.CDS.2915 or Glutamicibacter_sp._S15_bc15__testmultiplegenomes.RAST.CDS.2914)

12. Hydrolysis of Glycyl-L-glutamine (GLYGLN1c)
   Glycyl-L-glutamine + Water <-> L-glutamine + Glycine  (cytosol)
   Genes: (Glutamicibacter_sp._S15_bc15__testmultiplegenomes.RAST.CDS.3211 or Glutamicibacter_sp._S15_bc15__testmultiplegenomes.RAST.CDS.1568 or Glutamicibacter_sp._S15_bc15__testmultiplegenomes.RAST.CDS.2935) or (Glutamicibacter_sp._S15_bc15__testmultiplegenomes.RAST.CDS.2732 or Glutamicibacter_sp._S15_bc15__testmultiplegenomes.RAST.CDS.2341 or Glutamicibacter_sp._S15_bc15__testmultiplegenomes.RAST.CDS.2340) or (Glutamicibacter_sp._S15_bc15__testmultiplegenomes.RAST.CDS.2915 or Glutamicibacter_sp._S15_bc15__testmultiplegenomes.RAST.CDS.2914)

13. Hydrolysis of Glycyl-L-glutamate (GLYGLU1c)
   Glycyl-L-glutamate + Water <-> L-glutamate + Glycine  (cytosol)
   Genes: (Glutamicibacter_sp._S15_bc15__testmultiplegenomes.RAST.CDS.2935 or Glutamicibacter_sp._S15_bc15__testmultiplegenomes.RAST.CDS.1568 or Glutamicibacter_sp._S15_bc15__testmultiplegenomes.RAST.CDS.3211) or (Glutamicibacter_sp._S15_bc15__testmultiplegenomes.RAST.CDS.2341 or Glutamicibacter_sp._S15_bc15__testmultiplegenomes.RAST.CDS.2732 or Glutamicibacter_sp._S15_bc15__testmultiplegenomes.RAST.CDS.2340) or (Glutamicibacter_sp._S15_bc15__testmultiplegenomes.RAST.CDS.2914 or Glutamicibacter_sp._S15_bc15__testmultiplegenomes.RAST.CDS.2915)

14. Hydrolysis of Glycylleucine (GLYLEUHYDROc), EC 3.4.11.2
   Glycylleucine + Water <-> Glycine + L-leucine  (cytosol)
   Genes: (Glutamicibacter_sp._S15_bc15__testmultiplegenomes.RAST.CDS.2935 or Glutamicibacter_sp._S15_bc15__testmultiplegenomes.RAST.CDS.1568 or Glutamicibacter_sp._S15_bc15__testmultiplegenomes.RAST.CDS.3211) or (Glutamicibacter_sp._S15_bc15__testmultiplegenomes.RAST.CDS.2340 or Glutamicibacter_sp._S15_bc15__testmultiplegenomes.RAST.CDS.2341 or Glutamicibacter_sp._S15_bc15__testmultiplegenomes.RAST.CDS.2732) or (Glutamicibacter_sp._S15_bc15__testmultiplegenomes.RAST.CDS.2914 or Glutamicibacter_sp._S15_bc15__testmultiplegenomes.RAST.CDS.2915)

15. Hydrolysis of Glycylphenylalanine (GLYPHEHYc), EC 3.4.11.2, 3.4.13
   Glycylphenylalanine + Water <-> Glycine + L-phenylalanine  (cytosol)
   Genes: (Glutamicibacter_sp._S15_bc15__testmultiplegenomes.RAST.CDS.3211 or Glutamicibacter_sp._S15_bc15__testmultiplegenomes.RAST.CDS.1568 or Glutamicibacter_sp._S15_bc15__testmultiplegenomes.RAST.CDS.2935) or (Glutamicibacter_sp._S15_bc15__testmultiplegenomes.RAST.CDS.2340 or Glutamicibacter_sp._S15_bc15__testmultiplegenomes.RAST.CDS.2732 or Glutamicibacter_sp._S15_bc15__testmultiplegenomes.RAST.CDS.2341) or (Glutamicibacter_sp._S15_bc15__testmultiplegenomes.RAST.CDS.2914 or Glutamicibacter_sp._S15_bc15__testmultiplegenomes.RAST.CDS.2915)

16. Hydrolysis of Prolylglycine (GLYPROPRO1c), EC 3.4.13.18
   Glycylproline + Water <-> Glycine + L-proline  (cytosol)
   Genes: (Glutamicibacter_sp._S15_bc15__testmultiplegenomes.RAST.CDS.2935 or Glutamicibacter_sp._S15_bc15__testmultiplegenomes.RAST.CDS.1568 or Glutamicibacter_sp._S15_bc15__testmultiplegenomes.RAST.CDS.3211) or (Glutamicibacter_sp._S15_bc15__testmultiplegenomes.RAST.CDS.2341 or Glutamicibacter_sp._S15_bc15__testmultiplegenomes.RAST.CDS.2732 or Glutamicibacter_sp._S15_bc15__testmultiplegenomes.RAST.CDS.2340) or (Glutamicibacter_sp._S15_bc15__testmultiplegenomes.RAST.CDS.2914 or Glutamicibacter_sp._S15_bc15__testmultiplegenomes.RAST.CDS.2915)

17. Hydrolysis of Glycyl-L-tyrosine (GLYTYR1c)
   Glycyl-L-tyrosine + Water <-> Glycine + L-tyrosine  (cytosol)
   Genes: (Glutamicibacter_sp._S15_bc15__testmultiplegenomes.RAST.CDS.3211 or Glutamicibacter_sp._S15_bc15__testmultiplegenomes.RAST.CDS.1568 or Glutamicibacter_sp._S15_bc15__testmultiplegenomes.RAST.CDS.2935) or (Glutamicibacter_sp._S15_bc15__testmultiplegenomes.RAST.CDS.2340 or Glutamicibacter_sp._S15_bc15__testmultiplegenomes.RAST.CDS.2341 or Glutamicibacter_sp._S15_bc15__testmultiplegenomes.RAST.CDS.2732) or (Glutamicibacter_sp._S15_bc15__testmultiplegenomes.RAST.CDS.2914 or Glutamicibacter_sp._S15_bc15__testmultiplegenomes.RAST.CDS.2915)

18. Gly-Cys aminopeptidase (AMPTASEGC)
   Gly-Cys + Water -> L-cysteine + Glycine  (cytosol)
   Genes: (Glutamicibacter_sp._S15_bc15__testmultiplegenomes.RAST.CDS.3211 or Glutamicibacter_sp._S15_bc15__testmultiplegenomes.RAST.CDS.1568 or Glutamicibacter_sp._S15_bc15__testmultiplegenomes.RAST.CDS.2935) or (Glutamicibacter_sp._S15_bc15__testmultiplegenomes.RAST.CDS.2340 or Glutamicibacter_sp._S15_bc15__testmultiplegenomes.RAST.CDS.2732 or Glutamicibacter_sp._S15_bc15__testmultiplegenomes.RAST.CDS.2341) or (Glutamicibacter_sp._S15_bc15__testmultiplegenomes.RAST.CDS.2915 or Glutamicibacter_sp._S15_bc15__testmultiplegenomes.RAST.CDS.2914)